AGORA2 Bifidobacterium adolescentis L2 32: Heme synthesis
Organism: Bifidobacterium adolescentis L2 32
7 reactions and 1 gene.

1. Ferrochelatase, Cytosol
   Fe2+ + Protoporphyrin => 2 proton + Protoheme  (cytosol)

2. glutamate-1-semialdehyde aminotransferase, EC 5.4.3.8
   L-Glutamate 1-semialdehyde <=> 5-Amino-4-oxopentanoate  (cytosol)

3. Porphobilinogen Synthase, EC 4.2.1.24
   2 5-Amino-4-oxopentanoate => 2 Water + proton + Porphobilinogen  (cytosol)

4. Hydroxymethylbilane Synthase, EC 2.5.1.61, 4.3.1.8
   Water + 4 Porphobilinogen => Hydroxymethylbilane + 4 Ammonium  (cytosol)

5. Uroporphyrinogen-Iii Synthase, EC 4.2.1.75
   Hydroxymethylbilane => Water + Uroporphyrinogen III  (cytosol)

6. Uroporphyrinogen Decarboxylase (Uroporphyrinogen Iii), EC 4.1.1.37
   4 proton + Uroporphyrinogen III => 4 Carbon dioxide + Coproporphyrinogen III  (cytosol)

7. Coproporphyrinogen Oxidase (O2 Required), EC 1.3.3.3
   Coproporphyrinogen III + 2 proton + O2 => 2 Carbon dioxide + 2 Water + Protoporphyrinogen IX  (cytosol)
   Genes: BIFADO_RS06245